Model Exported from COBRA Toolbox (rangel10/tesis-repo): Glycine and Serine Metabolism
Organism: Saccharomyces cerevisiae S288C
19 reactions and 17 genes.

- L-Alanine + Glyoxylate → Glycine + Pyruvate in the cytoplasm. Alanine glyoxylate aminotransferase  irreversible (EC 2.6.1.44), encoded by AGX1.
- 5,6,7,8-Tetrahydrofolate + L-Serine ⇌ H2O + Glycine + 5,10-Methylenetetrahydrofolate in the cytoplasm. Glycine hydroxymethyltransferase, reversible (EC 2.1.2.1), encoded by SHM2.
- 5,6,7,8-Tetrahydrofolate + L-Serine ⇌ H2O + Glycine + 5,10-Methylenetetrahydrofolate in the mitochondrion. Glycine hydroxymethyltransferase  reversible  mitochondrial (EC 2.1.2.1), encoded by SHM1.
- Glycine + Nicotinamide adenine dinucleotide + 5,6,7,8-Tetrahydrofolate → CO2 + 5,10-Methylenetetrahydrofolate + Nicotinamide adenine dinucleotide - reduced + Ammonium in the mitochondrion. Glycine cleavage system  mitochondrial (EC 1.4.4.2, 1.8.1.4, 2.1.2.10), encoded by GCV1 and GCV2 and GCV3 and LPD1.
- Glycine + H+ + Lipoamide ⇌ S aminomethyldihydrolipoamide + CO2 in the mitochondrion. Glycine cleavage complex  lipoamide   mitochondrial (EC 1.4.4.2), encoded by GCV1 and GCV2 and GCV3 and LPD1.
- S aminomethyldihydrolipoamide + 5,6,7,8-Tetrahydrofolate → Dihydrolipoamide + 5,10-Methylenetetrahydrofolate + Ammonium in the mitochondrion. Glycine cleavage system  lipoamide  irreversible  mitochondrial (EC 2.1.2.10), encoded by GCV1 and GCV2 and GCV3 and LPD1.
- Dihydrolipoamide + Nicotinamide adenine dinucleotide ⇌ H+ + Lipoamide + Nicotinamide adenine dinucleotide - reduced in the mitochondrion. Glycine cleavage complex  lipoamide   mitochondrial (EC 1.8.1, 1.8.1.4), encoded by GCV1 and GCV2 and GCV3 and LPD1.
- Glycine + H+ + Lipoylprotein ⇌ S Aminomethyldihydrolipoylprotein + CO2 in the mitochondrion. Glycine cleavage complex  lipoylprotein   mitochondrial (EC 1.4.4.2), encoded by GCV1 and GCV2 and GCV3 and LPD1.
- S Aminomethyldihydrolipoylprotein + 5,6,7,8-Tetrahydrofolate → Dihydrolipolprotein + 5,10-Methylenetetrahydrofolate + Ammonium in the mitochondrion. Glycine cleavage complex  lipoylprotein  irreversible  mitochondrial (EC 2.1.2.10), encoded by GCV1 and GCV2 and GCV3 and LPD1.
- Dihydrolipolprotein + Nicotinamide adenine dinucleotide ⇌ H+ + Lipoylprotein + Nicotinamide adenine dinucleotide - reduced in the mitochondrion. Glycine cleavage complex  lipoylprotein   mitochondrial (EC 1.8.1.4), encoded by GCV1 and GCV2 and GCV3 and LPD1.
- L-Aspartate 4-semialdehyde + H+ + Nicotinamide adenine dinucleotide - reduced → L-Homoserine + Nicotinamide adenine dinucleotide in the cytoplasm. Homoserine dehydrogenase  NADH   irreversible (EC 1.1.1.3), encoded by HOM6.
- ATP + L-Homoserine → ADP + H+ + O-Phospho-L-homoserine in the cytoplasm. Homoserine kinase (EC 2.7.1.39), encoded by THR1.
- L-Aspartate 4-semialdehyde + H+ + Nicotinamide adenine dinucleotide phosphate - reduced → L-Homoserine + Nicotinamide adenine dinucleotide phosphate in the cytoplasm. Homoserine dehydrogenase (NADPH) (EC 1.1.1.3), encoded by HOM6.
- 3-Phospho-D-glycerate + Nicotinamide adenine dinucleotide → 3-Phosphohydroxypyruvate + H+ + Nicotinamide adenine dinucleotide - reduced in the cytoplasm. Phosphoglycerate dehydrogenase (EC 1.1.1.95), encoded by SER3 or SER33.
- 3-Phosphohydroxypyruvate + L-Glutamate → 2-Oxoglutarate + O-Phospho-L-serine in the cytoplasm. Phosphoserine transaminase (EC 2.6.1.52), encoded by SER1.
- H2O + O-Phospho-L-serine → Phosphate + L-Serine in the cytoplasm. Phosphoserine phosphatase (L-serine) (EC 3.1.3.3), encoded by SER2.
- L-Homocysteine + L-Serine → L-Cystathionine + H2O in the cytoplasm. Cystathionine beta synthase (EC 4.2.1.22), encoded by CYS4.
- Nicotinamide adenine dinucleotide phosphate + L-Serine ⇌ 2-Aminomalonate semialdehyde + H+ + Nicotinamide adenine dinucleotide phosphate - reduced in the cytoplasm. L-serine dehydrogenase (EC 1.1.1.276), encoded by ORA1.
- L-Serine → Ammonium + Pyruvate in the cytoplasm. L-serine deaminase (EC 4.3.1.15, 4.3.1.17, 4.3.1.19), encoded by CHA1 or SDL1.